KBase model GCF_000012385.1: Arginine and proline metabolism
Organism: Rickettsia bellii RML369-C
7 reactions and 1 gene.
The model file names no subsystems; reactions are grouped by the subsystem or pathway that their identifiers have in BiGG, VMH, KEGG or MetaCyc, so a group may be only a fragment of its pathway.

- L-Glutamate5-semialdehyde => H2O + H+ + 1-Pyrroline-5-carboxylate in the cytosol. L-glutamate 5-semialdehyde dehydratase (spontaneous), no gene assigned.
- NADH + 2 H+ + 1-Pyrroline-5-carboxylate => NAD + L-Proline in the cytosol. L-Proline:NAD+ 5-oxidoreductase (EC 1.5.1.2), no gene assigned.
- ATP + N-Acetyl-L-glutamate <=> ADP + n-acetylglutamyl-phosphate in the cytosol. ATP:N-acetyl-L-glutamate 5-phosphotransferase (EC 2.7.2.8), encoded by RBE_RS06625.
- L-Glutamate + L-Glutamate5-semialdehyde => 2-Oxoglutarate + Ornithine in the cytosol. L-Ornithine:2-oxo-acid aminotransferase (EC 2.6.1.13), no gene assigned.
- Ornithine + H+ => CO2 + Putrescine in the cytosol. L-ornithine carboxy-lyase (putrescine-forming) (EC 4.1.1.17), no gene assigned.
- NADH + 2 H+ + GABA => H2O + NAD + 4-Aminobutanal in the cytosol. 4-aminobutanal:NAD+ 1-oxidoreductase (EC 1.2.1.-, 1.2.1.19, 1.2.1.3), no gene assigned.
- H2O2 + 4-Aminobutanal + 1,3-Propanediamine => H2O + O2 + Spermidine in the cytosol. Spermidine:(acceptor) oxidoreductase (EC 1.5.3.14, 1.5.99.6), no gene assigned.